# Cardiolipin Biosynthesis CL(20:4(5Z,8Z,11Z,14Z)/20:5(5Z,8Z,11Z,14Z,17Z)/22:5(4Z,7Z,10Z,13Z,16Z)/22:5(4Z,7Z,10Z,13Z,16Z)) (SMP0337945)

Organism: Mus musculus
Category: Metabolite Pathway / Metabolic

## Description
Cardiolipin (CL) is an important component of the inner mitochondrial membrane where it constitutes about 20% of the total lipid composition. It is essential for the optimal function of numerous enzymes that are involved in mitochondrial energy metabolism (Wikipedia). Cardiolipin biosynthesis occurs mainly in the mitochondria, but there also exists an alternative synthesis route for CDP-diacylglycerol that takes place in the endoplasmic reticulum. This second route may supplement this pathway. All membrane-localized enzymes are coloured dark green in the image. First, dihydroxyacetone phosphate (or glycerone phosphate) from glycolysis is used by the cytosolic enzyme glycerol-3-phosphate dehydrogenase [NAD(+)] to synthesize sn-glycerol 3-phosphate. Second, the mitochondrial outer membrane enzyme glycerol-3-phosphate acyltransferase esterifies an acyl-group to the sn-1 position of sn-glycerol 3-phosphate to form 1-acyl-sn-glycerol 3-phosphate (lysophosphatidic acid or LPA). Third, the enzyme 1-acyl-sn-glycerol-3-phosphate acyltransferase converts LPA into phosphatidic acid (PA or 1,2-diacyl-sn-glycerol 3-phosphate) by esterifying an acyl-group to the sn-2 position of the glycerol backbone. PA is then transferred to the inner mitochondrial membrane to continue cardiolipin synthesis. Fourth, magnesium-dependent phosphatidate cytidylyltransferase catalyzes the conversion of PA into CDP-diacylglycerol. Fifth, CDP-diacylglycerol--glycerol-3-phosphate 3-phosphatidyltransferase synthesizes phosphatidylglycerophosphate (PGP). Sixth, phosphatidylglycerophosphatase and protein-tyrosine phosphatase dephosphorylates PGP to form phosphatidylglycerol (PG). Last, cardiolipin synthase catalyzes the synthesis of cardiolipin by transferring a phosphatidyl group from a second CDP-diacylglycerol to PG. It requires a divalent metal cation cofactor.

## Proteins
Glycerol-3-phosphate dehydrogenase [NAD(+)], cytoplasmic (Gpd1, P13707); Glycerol-3-phosphate dehydrogenase [NAD(+)], cytoplasmic (Gpd1, Q5DTS5); 1-Acyl-sn-glycerol-3-phosphate acyltransferase epsilon (Agpat5, Q9D1E8); 1-acyl-sn-glycerol-3-phosphate acyltransferase epsilon (Agpat5, Q8CGN6); Phosphatidate cytidylyltransferase 2 (Cds2, Q99L43); Phosphatidate cytidylyltransferase 2 (Cds2, Q6NSU1); CDP-diacylglycerol--glycerol-3-phosphate 3-phosphatidyltransferase, mitochondrial (Pgs1, Q8BHF7); CDP-diacylglycerol--glycerol-3-phosphate 3-phosphatidyltransferase, mitochondrial (Pgs1, Q8R4R7); Phosphatidylglycerophosphatase and protein-tyrosine phosphatase 1 (Ptpmt1, Q66GT5); Phosphatidylglycerophosphatase and protein-tyrosine phosphatase 1 (Ptpmt1, Q9D622); Glycerol-3-phosphate acyltransferase; Cardiolipin synthase

## Genes in the diagram
Gpam, Crls1

## Metabolites
Arachidonyl-CoA; CDP-DG(20:4(5Z,8Z,11Z,14Z)/20:5(5Z,8Z,11Z,14Z,17Z)); CDP-DG(22:5(4Z,7Z,10Z,13Z,16Z)/22:5(4Z,7Z,10Z,13Z,16Z)); Coenzyme A; Cytidine monophosphate; Cytidine triphosphate; Dihydroxyacetone phosphate; Eicosapentaenoyl-CoA; Glycerol 3-phosphate; Hydrogen Ion; LysoPA(20:4(5Z,8Z,11Z,14Z)/0:0); NAD; NADH; PA(20:4(5Z,8Z,11Z,14Z)/20:5(5Z,8Z,11Z,14Z,17Z)); PG(16:0/16:0); PGP(20:4(5Z,8Z,11Z,14Z)/20:5(5Z,8Z,11Z,14Z,17Z)); Phosphate; Pyrophosphate; Water

## Reactions among these elements
1. Dihydroxyacetone phosphate + NADH => Glycerol 3-phosphate + NAD; catalysed by Glycerol-3-phosphate dehydrogenase [NAD(+)], cytoplasmic (Gpd1)
2. CDP-DG(20:4(5Z,8Z,11Z,14Z)/20:5(5Z,8Z,11Z,14Z,17Z)) + Glycerol 3-phosphate => PGP(20:4(5Z,8Z,11Z,14Z)/20:5(5Z,8Z,11Z,14Z,17Z)) + Cytidine monophosphate; catalysed by CDP-diacylglycerol--glycerol-3-phosphate 3-phosphatidyltransferase, mitochondrial
3. Arachidonyl-CoA + Glycerol 3-phosphate => Coenzyme A + LysoPA(20:4(5Z,8Z,11Z,14Z)/0:0); catalysed by Glycerol-3-phosphate acyltransferase (Gpam)
4. LysoPA(20:4(5Z,8Z,11Z,14Z)/0:0) + Eicosapentaenoyl-CoA => Coenzyme A + PA(20:4(5Z,8Z,11Z,14Z)/20:5(5Z,8Z,11Z,14Z,17Z)); catalysed by 1-Acyl-sn-glycerol-3-phosphate acyltransferase epsilon

## References
PMID 3027100, PMID 3755721, PMID 3015943, PMID 1721057, PMID 16682971, PMID 16141072